De Novo Triacylglycerol Biosynthesis TG(21:0/22:0/i-14:0) (SMP0035491, PW036393)

Organism: Homo sapiens
Category: Metabolic

Reactions and transport
1. NADH + Dihydroxyacetone phosphate + Hydrogen Ion => NAD + Glycerol 3-phosphate; catalyst: Glycerol-3-phosphate dehydrogenase [NAD(+)], cytoplasmic (GPD1)
2. Heneicosanoyl-CoA + Glycerol 3-phosphate => Coenzyme A + LPA(21:0/0:0); catalyst: Glycerol-3-phosphate acyltransferase 1, mitochondrial (GPAM)
3. LPA(21:0/0:0) + Docosanoyl-CoA => Coenzyme A + PA(21:0/22:0); catalyst: 1-acyl-sn-glycerol-3-phosphate acyltransferase alpha (AGPAT1)
4. Water + PA(21:0/22:0) => DG(21:0/22:0/0:0) + Phosphate; catalyst: Phosphatidate phosphatase LPIN1 (LPIN1)
5. Isotetradecanoyl-CoA + DG(21:0/22:0/0:0) => Coenzyme A + TG(21:0/22:0/i-14:0); catalyst: Diacylglycerol O-acyltransferase 1 (DGAT1)

Linked pathways
Glycolysis via Dihydroxyacetone phosphate

Proteins
Glycerol-3-phosphate acyltransferase 1, mitochondrial (GPAM, Q9HCL2); Glycerol-3-phosphate dehydrogenase [NAD(+)], cytoplasmic (GPD1, P21695); 1-acyl-sn-glycerol-3-phosphate acyltransferase alpha (AGPAT1, Q99943); Diacylglycerol O-acyltransferase 1 (DGAT1, O75907); Phosphatidate phosphatase LPIN1 (LPIN1, Q14693)

Metabolites
Coenzyme A; DG(21:0/22:0/0:0); Dihydroxyacetone phosphate; Docosanoyl-CoA; Glycerol 3-phosphate; Heneicosanoyl-CoA; Hydrogen Ion; Isotetradecanoyl-CoA; LPA(21:0/0:0); NAD; NADH; PA(21:0/22:0); Phosphate; TG(21:0/22:0/i-14:0); Water

Description
A triglyceride (TG, triacylglycerol, TAG, or triacylglyceride) is an ester derived from glycerol and three fatty acids. Triglycerides are the main constituents of body fat in humans and other animals, as well as vegetable fat. They are also present in the blood to enable the bidirectional transference of adipose fat and blood glucose from the liver, and are a major component of human skin oils. (Wikipedia) De novo biosynthesis of triglycerides is also known as the phosphatidic acid pathway, and it is mainly associated with the liver and adipose tissue. All membrane-localized enzymes are coloured dark green in the image. First, dihydroxyacetone phosphate (or glycerone phosphate) from glycolysis is used by the cytosolic enzyme glycerol-3-phosphate dehydrogenase [NAD(+)] to synthesize sn-glycerol 3-phosphate. Second, the mitochondrial outer membrane enzyme glycerol-3-phosphate acyltransferase esterifies an acyl-group to the sn-1 position of sn-glycerol 3-phosphate to form 1-acyl-sn-glycerol 3-phosphate (lysophosphatidic acid or LPA). The next three steps are localized to the endoplasmic reticulum membrane. The enzyme 1-acyl-sn-glycerol-3-phosphate acyltransferase converts LPA into phosphatidic acid (1,2-diacyl-sn-glycerol 3-phosphate) by esterifying an acyl-group to the sn-2 position of the glycerol backbone. Next, magnesium-dependent phosphatidate phosphatase catalyzes the conversion of phosphatidic acid into diacylglycerol. Last, the enzyme diacylglycerol O-acyltransferase synthesizes triacylglycerol from diacylglycerol and a fatty acyl-CoA.

References
PMID 18238778, PMID 21873652, PMID 16214399, PMID 8944226, PMID 24549054, PMID 7772607, PMID 14702039, PMID 17974005